Fructose and mannose metabolism in Limosilactobacillus reuteri subsp. reuteri JCM 1112 = DSM 20016
Subsystem of Lactobacillus reuteri JCM 1112 (Tjmoutinho/Lactobacillus), a genome-scale metabolic model of Limosilactobacillus reuteri subsp. reuteri JCM 1112 = DSM 20016. It holds 7 reactions and 7 genes.
The model file names no subsystems; reactions are grouped by the subsystem or pathway that their identifiers have in BiGG, VMH, KEGG or MetaCyc, so a group may be only a fragment of its pathway.

- NAD + Sorbitol <-> NADH + H+ + D-Fructose in the cytosol. D-Glucitol:NAD+ 2-oxidoreductase (EC 1.1.1.124, 1.1.1.138, 1.1.1.14), encoded by 557433_._4_._peg_._1919.
- ATP + D-Fructose <-> ADP + H+ + D-fructose-1-phosphate in the cytosol. ATP:D-fructose 1-phosphotransferase (EC 2.7.1.3), encoded by 557433_._4_._peg_._1676.
- ATP + D-fructose-1-phosphate <-> ADP + H+ + D-fructose-1,6-bisphosphate in the cytosol. ATP:D-fructose-1-phosphate 6-phosphotransferase (EC 2.7.1.56), encoded by 557433_._4_._peg_._1833.
- D-fructose-1-phosphate <-> Glycerone-phosphate + D-Glyceraldehyde in the cytosol. D-Fructose 1-phosphate D-glyceraldehyde-3-phosphate-lyase (EC 4.1.2.13), encoded by 557433_._4_._peg_._244.
- L-Rhamnulose 1-phosphate <-> Glycerone-phosphate + L-Lactaldehyde in the cytosol. L-Rhamnulose-1-phosphate lactaldehyde-lyase (EC 4.1.2.19), encoded by 557433_._4_._peg_._1743.
- ATP + D-Glyceraldehyde <-> ADP + H+ + Glyceraldehyde3-phosphate in the cytosol. ATP:D-glyceraldehyde 3-phosphotransferase (EC 2.7.1.28), encoded by 557433_._4_._peg_._642.
- D-mannose-6-phosphate <-> D-Mannose1-phosphate in the cytosol. D-Mannose 6-phosphate 1,6-phosphomutase (EC 5.4.2.8), encoded by 557433_._4_._peg_._388.

Genes: 557433_._4_._peg_._642, 557433_._4_._peg_._1833, 557433_._4_._peg_._1676, 557433_._4_._peg_._244, 557433_._4_._peg_._1919, 557433_._4_._peg_._1743, 557433_._4_._peg_._388